Pathway: Metabolic pathways - Polynucleobacter tropicus (part 5 of 6)
KEGG pathway ptrp01100
Organism: Polynucleobacter tropicus (Prokaryotes > Bacteria > Betaproteobacteria > Polynucleobacter)
Projected from a reference pathway through KEGG orthologs, so not all of it need apply to this organism.

## Further reactions
* 7,8-Dihydroneopterin 3'-triphosphate <=> 6-Pyruvoyltetrahydropterin. 7,8-Dihydroneopterin 3'-triphosphate <=> 6-Pyruvoyltetrahydropterin + Triphosphate (R04286, EC 4.2.3.12). Catalysed by 6-pyruvoyltetrahydropterin/6-carboxytetrahydropterin synthase: queD.
* (2R)-3-Sulfolactate <=> 3-Sulfopyruvate. (2R)-3-Sulfolactate + NAD+ <=> 3-Sulfopyruvate + NADH + H+ (R07136, EC 1.1.1.337, 1.1.1.37). Catalysed by malate dehydrogenase: DCO17_06180; L-2-hydroxycarboxylate dehydrogenase (NAD+): DCO17_04195.
* 4-Maleylacetoacetate <=> 4-Fumarylacetoacetate (R03181, EC 5.2.1.2). Catalysed by maleylacetoacetate isomerase: maiA (DCO17_09200).
* 3-Oxopropanoate <=> Acetyl-CoA. 3-Oxopropanoate + CoA + NAD+ <=> Acetyl-CoA + CO2 + NADH + H+ (R00705, EC 1.2.1.18, 1.2.1.27). Catalysed by malonate-semialdehyde dehydrogenase (acetylating) / methylmalonate-semialdehyde dehydrogenase: mmsA (DCO17_04845).
* 3-Oxopropanoate <=> Acetyl-CoA. 3-Oxopropanoate + CoA + NADP+ <=> Acetyl-CoA + CO2 + NADPH + H+ (R00706, EC 1.2.1.18). Catalysed by malonate-semialdehyde dehydrogenase (acetylating) / methylmalonate-semialdehyde dehydrogenase: mmsA.
* Dephospho-CoA <=> CoA. ATP + Dephospho-CoA <=> ADP + CoA (R00130, EC 2.7.1.24). Catalysed by dephospho-CoA kinase: DCO17_00950.
* Acetoacetate <=> (R)-3-Hydroxybutanoate. (R)-3-Hydroxybutanoate + NAD+ <=> Acetoacetate + NADH + H+ (R01361, EC 1.1.1.30). Catalysed by 3-hydroxybutyrate dehydrogenase: DCO17_07250.
* dTDP-3,4-dioxo-2,6-dideoxy-D-glucose <=> dTDP-3-amino-2,3,6-trideoxy-4-keto-D-glucose. dTDP-3,4-dioxo-2,6-dideoxy-D-glucose + L-Glutamate <=> dTDP-3-amino-2,3,6-trideoxy-4-keto-D-glucose + 2-Oxoglutarate (R06631, EC 2.6.1.-). Catalysed by dTDP-3-amino-2,3,6-trideoxy-4-keto-D-glucose/dTDP-3-amino-3,4,6-trideoxy-alpha-D-glucose/dTDP-2,6-dideoxy-D-kanosamine transaminase: DCO17_01695.
* L-Serine <=> Pyruvate. L-Serine <=> Pyruvate + Ammonia (R00220, EC 4.3.1.19). Catalysed by threonine dehydratase: ilvA.
* 8-Amino-7-(carboxyamino)nonanoate <=> Dethiobiotin. 8-Amino-7-(carboxyamino)nonanoate + ATP <=> Dethiobiotin + ADP + Orthophosphate (R12934, EC 6.3.3.3). Catalysed by dethiobiotin synthetase: bioD.
* 1D-myo-Inositol 3-phosphate <=> myo-Inositol. 1D-myo-Inositol 3-phosphate + H2O <=> myo-Inositol + Orthophosphate (R01187, EC 3.1.3.25). Catalysed by myo-inositol-1(or 4)-monophosphatase: DCO17_05760.
* (S)-Malate <=> Pyruvate + CO2. (S)-Malate + NADP+ <=> Pyruvate + CO2 + NADPH + H+ (R00216, EC 1.1.1.40). Catalysed by malate dehydrogenase (oxaloacetate-decarboxylating)(NADP+): DCO17_01160.
* Sulfate <=> Adenylyl sulfate. ATP + Sulfate <=> Diphosphate + Adenylyl sulfate (R00529, EC 2.7.7.4). Catalysed by sulfate adenylyltransferase subunit 1: DCO17_07705; sulfate adenylyltransferase subunit 2: DCO17_07700.
* 3'-Phosphoadenylyl sulfate <=> Sulfite. Thioredoxin + 3'-Phosphoadenylyl sulfate <=> Thioredoxin disulfide + Sulfite + Adenosine 3',5'-bisphosphate (R02021, EC 1.8.4.8). Catalysed by phosphoadenosine phosphosulfate reductase: DCO17_07695.
* Sulfite <=> Hydrogen sulfide. Hydrogen sulfide + 3 NADP+ + 3 H2O <=> Sulfite + 3 NADPH + 3 H+ (R00858, EC 1.8.1.2). Catalysed by sulfite reductase (NADPH) hemoprotein beta-component: DCO17_01800.
* Dihydrolipoylprotein <=> Lipoylprotein. Dihydrolipoylprotein + NAD+ <=> Lipoylprotein + NADH + H+ (R03815, EC 1.8.1.4). Catalysed by dihydrolipoyl dehydrogenase: lpdA.
* UDP-alpha-D-galactose <=> UDP-glucose. UDP-glucose <=> UDP-alpha-D-galactose (R00291, EC 5.1.3.2). Catalysed by UDP-glucose 4-epimerase: galE (DCO17_01560).
* 1-Acyl-sn-glycerol 3-phosphate <=> Phosphatidate. Phosphatidate + CoA <=> 1-Acyl-sn-glycerol 3-phosphate + Acyl-CoA (R02241, EC 2.3.1.51). Catalysed by 1-acyl-sn-glycerol-3-phosphate acyltransferase: DCO17_09280.
* dTDP-3-oxo-4,6-dideoxy-D-glucose <=> dTDP-3-amino-3,4,6-trideoxy-D-glucose. dTDP-3-oxo-4,6-dideoxy-D-glucose + L-Glutamate <=> dTDP-3-amino-3,4,6-trideoxy-D-glucose + 2-Oxoglutarate (R06426, EC 2.6.1.106). Catalysed by dTDP-3-amino-2,3,6-trideoxy-4-keto-D-glucose/dTDP-3-amino-3,4,6-trideoxy-alpha-D-glucose/dTDP-2,6-dideoxy-D-kanosamine transaminase: DCO17_01695.
* dTDP-3-oxo-2,6-dideoxy-D-glucose <=> dTDP-2,6-dideoxy-D-kanosamine (R08928). Catalysed by dTDP-3-amino-2,3,6-trideoxy-4-keto-D-glucose/dTDP-3-amino-3,4,6-trideoxy-alpha-D-glucose/dTDP-2,6-dideoxy-D-kanosamine transaminase: DCO17_01695.
* 2,5-Dioxopentanoate <=> 2-Oxoglutarate. 2,5-Dioxopentanoate + NADP+ + H2O <=> 2-Oxoglutarate + NADPH + H+ (R00264, EC 1.2.1.26). Catalysed by 2,5-dioxopentanoate dehydrogenase: DCO17_06660.
* (S)-1-Pyrroline-5-carboxylate <=> L-Proline. L-Proline + NAD+ <=> (S)-1-Pyrroline-5-carboxylate + NADH + H+ (R01248, EC 1.5.1.2). Catalysed by pyrroline-5-carboxylate reductase: DCO17_08930.
* Succinate semialdehyde <=> Succinate. Succinate semialdehyde + NAD+ + H2O <=> Succinate + NADH + H+ (R00713, EC 1.2.1.16). Catalysed by succinate-semialdehyde dehydrogenase / glutarate-semialdehyde dehydrogenase: DCO17_01350.
* Succinate semialdehyde <=> Succinate. Succinate semialdehyde + NADP+ + H2O <=> Succinate + NADPH + H+ (R00714, EC 1.2.1.16, 1.2.1.79). Catalysed by succinate-semialdehyde dehydrogenase / glutarate-semialdehyde dehydrogenase: DCO17_01350.
* Prephenate <=> L-Arogenate. Oxaloacetate + L-Arogenate <=> L-Aspartate + Prephenate (R01731, EC 2.6.1.57). Catalysed by aromatic-amino-acid transaminase: DCO17_07770.
* L-Arogenate <=> L-Phenylalanine. L-Arogenate <=> L-Phenylalanine + H2O + CO2 (R00691, EC 4.2.1.51). Catalysed by chorismate mutase / prephenate dehydratase: DCO17_02475.
* D-Glucose 1-phosphate <=> D-Glucose 6-phosphate (R08639, EC 5.4.2.2). Catalysed by phosphomannomutase / phosphoglucomutase: DCO17_04560.
* Hexadecanoic acid <=> Palmitoyl-CoA. ATP + Hexadecanoic acid + CoA <=> AMP + Palmitoyl-CoA + Diphosphate (R01280, EC 6.2.1.3). Catalysed by long-chain-fatty-acid---CoA ligase: DCO17_05670.
* Ubiquinone + NADH + H+ => Ubiquinol + NAD+. Ubiquinone + NADH + H+ + 4 H+ <=> Ubiquinol + NAD+ + 4 H+ (R11945, EC 7.1.1.2). Catalysed by NADH-quinone oxidoreductase subunit A: DCO17_04765; NADH-quinone oxidoreductase subunit B: DCO17_04770; NADH-quinone oxidoreductase subunit C: DCO17_04775; NADH-quinone oxidoreductase subunit D: DCO17_04780; NADH-quinone oxidoreductase subunit E: DCO17_04785; NADH-quinone oxidoreductase subunit F: DCO17_04790; NADH-quinone oxidoreductase subunit G: DCO17_04795; NADH-quinone oxidoreductase subunit H: DCO17_04800; NADH-quinone oxidoreductase subunit I: DCO17_04805; NADH-quinone oxidoreductase subunit J: DCO17_04810; NADH-quinone oxidoreductase subunit K: DCO17_04815; NADH-quinone oxidoreductase subunit L: DCO17_04820; NADH-quinone oxidoreductase subunit M: DCO17_04825; NADH-quinone oxidoreductase subunit N: DCO17_04830.
* D-Ribose 5-phosphate <=> 5-Phospho-alpha-D-ribose 1-diphosphate. ATP + D-Ribose 5-phosphate <=> AMP + 5-Phospho-alpha-D-ribose 1-diphosphate (R01049, EC 2.7.6.1). Catalysed by ribose-phosphate pyrophosphokinase: DCO17_09560.
* Thiosulfate <=> Sulfate. Thiosulfate + 5 H2O + 8 Ferricytochrome c <=> 2 Sulfate + 8 Ferrocytochrome c + 10 H+ (R10151). Catalysed by L-cysteine S-thiosulfotransferase: soxA (DCO17_04435), soxA (DCO17_06010); L-cysteine S-thiosulfotransferase: soxX (DCO17_06005); S-sulfosulfanyl-L-cysteine sulfohydrolase: soxB (DCO17_06000); sulfane dehydrogenase subunit SoxC: soxC (DCO17_06030); sulfur-oxidizing protein SoxY: DCO17_04425, soxY (DCO17_06020); sulfur-oxidizing protein SoxZ: DCO17_04430, soxZ (DCO17_06015); S-disulfanyl-L-cysteine oxidoreductase SoxD: DCO17_06025.
* Hydrogen sulfide <=> Sulfur. Hydrogen sulfide + 2 Ferricytochrome c <=> Sulfur + 2 Ferrocytochrome c + 2 H+ (R09499, EC 1.8.2.3). Catalysed by sulfide dehydrogenase [flavocytochrome c] flavoprotein chain: DCO17_04220.
* 2-Oxoadipate <=> Glutaryl-CoA. 2-Oxoadipate + CoA + NAD+ <=> Glutaryl-CoA + CO2 + NADH + H+ (R01933, EC 1.2.1.-). Catalysed by dihydrolipoyl dehydrogenase: lpdA; 2-oxoglutarate dehydrogenase E2 component (dihydrolipoamide succinyltransferase): DCO17_05825.
* Presqualene diphosphate <=> 4,4'-Diapophytoene. Presqualene diphosphate <=> 4,4'-Diapophytoene + Diphosphate (R09793, EC 2.5.1.96). Catalysed by 4,4'-diapophytoene synthase: DCO17_00980.
* Malonyl-[acyl-carrier protein] + Hexadecanoyl-[acp] <=> 3-Oxostearoyl-[acp]. Hexadecanoyl-[acp] + Malonyl-[acyl-carrier protein] <=> 3-Oxostearoyl-[acp] + Acyl-carrier protein + CO2 (R07762, EC 2.3.1.179). Catalysed by 3-oxoacyl-[acyl-carrier-protein] synthase II: fabF.
* 3-Oxostearoyl-[acp] <=> (3R)-3-Hydroxyoctadecanoyl-[acyl-carrier protein]. 3-Oxostearoyl-[acp] + NADPH + H+ <=> (3R)-3-Hydroxyoctadecanoyl-[acyl-carrier protein] + NADP+ (R07763, EC 1.1.1.100). Catalysed by 3-oxoacyl-[acyl-carrier protein] reductase: DCO17_01110, fabG, DCO17_04675.
* (3R)-3-Hydroxyoctadecanoyl-[acyl-carrier protein] <=> (2E)-Octadecenoyl-[acp]. (3R)-3-Hydroxyoctadecanoyl-[acyl-carrier protein] <=> (2E)-Octadecenoyl-[acp] + H2O (R07764, EC 2.3.1.-, 4.2.1.-). Catalysed by 3-hydroxyacyl-[acyl-carrier-protein] dehydratase: fabZ.
* (2E)-Octadecenoyl-[acp] <=> Octadecanoyl-[acyl-carrier protein]. (2E)-Octadecenoyl-[acp] + NADH + H+ <=> Octadecanoyl-[acyl-carrier protein] + NAD+ (R07765, EC 1.3.1.9). Catalysed by enoyl-[acyl-carrier protein] reductase I: DCO17_03325, DCO17_04270.
* CoA <=> Acyl-carrier protein. CoA + Apo-[acyl-carrier protein] <=> Adenosine 3',5'-bisphosphate + Acyl-carrier protein (R01625, EC 2.7.8.7). Catalysed by holo-[acyl-carrier protein] synthase: DCO17_02145.
* Acetyl-CoA <=> Malonyl-CoA. Malonyl-CoA <=> Acetyl-CoA + CO2 (R00233, EC 4.1.1.9). Catalysed by malonyl-CoA decarboxylase: DCO17_03745.
* Acetoacetyl-CoA <=> Acetoacetate. Succinyl-CoA + Acetoacetate <=> Succinate + Acetoacetyl-CoA (R00410, EC 2.8.3.5). Catalysed by 3-oxoacid CoA-transferase subunit A: DCO17_05915; 3-oxoacid CoA-transferase subunit B: DCO17_05910.
* Acetoacetyl-CoA <=> (S)-3-Hydroxybutanoyl-CoA. (S)-3-Hydroxybutanoyl-CoA + NADP+ <=> Acetoacetyl-CoA + NADPH + H+ (R01976, EC 1.1.1.157). Catalysed by 3-hydroxybutyryl-CoA dehydrogenase: DCO17_02355, DCO17_06210.
* (R)-3-Hydroxybutanoyl-CoA <=> Poly-beta-hydroxybutyrate. n (R)-3-Hydroxybutanoyl-CoA <=> Poly-beta-hydroxybutyrate + n CoA (R04254, EC 2.3.1.304). Catalysed by poly[(R)-3-hydroxyalkanoate] polymerase subunit PhaC: DCO17_05460.
* Poly-beta-hydroxybutyrate <=> (R)-3-((R)-3-Hydroxybutanoyloxy)butanoate. Poly-beta-hydroxybutyrate + H2O <=> Poly[(R)-3-hydroxybutanoate]x + (R)-3-((R)-3-Hydroxybutanoyloxy)butanoate (R05118, EC 3.1.1.75). Catalysed by poly(3-hydroxybutyrate) depolymerase: DCO17_03490, DCO17_07775.
* 3-Oxopropanoate <=> beta-Alanine. L-Alanine + 3-Oxopropanoate <=> Pyruvate + beta-Alanine (R00907, EC 2.6.1.18). Catalysed by beta-alanine--pyruvate transaminase: DCO17_04385.
* Propanoyl-CoA <=> Propanoyl phosphate. Propanoyl-CoA + Orthophosphate <=> Propanoyl phosphate + CoA (R00921, EC 2.3.1.8). Catalysed by phosphate acetyltransferase: DCO17_03330.
* Propanoyl-CoA <=> (S)-Methylmalonyl-CoA. (S)-Methylmalonyl-CoA <=> Propanoyl-CoA + CO2 (R00923, EC 4.1.1.-). Catalysed by methylmalonyl-CoA decarboxylase: DCO17_03500.
* Methylmalonate <=> (R)-Methylmalonyl-CoA. Methylmalonate + CoA + ATP <=> (R)-Methylmalonyl-CoA + AMP + Diphosphate (R03383, EC 6.2.1.-). Catalysed by malonyl-CoA/methylmalonyl-CoA synthetase: DCO17_03765.
* 2,5-Dichloro-4-oxohex-2-enedioate <=> 2,5-Dichloro-carboxymethylenebut-2-en-4-olide. 2,5-Dichloro-carboxymethylenebut-2-en-4-olide + H2O <=> 2,5-Dichloro-4-oxohex-2-enedioate (R06835, EC 3.1.1.45). Catalysed by carboxymethylenebutenolidase: DCO17_06450, DCO17_08565.
* L-Glutamate <=> L-Glutamine. L-Glutamine + H2O <=> L-Glutamate + Ammonia (R00256, EC 6.3.5.5). Catalysed by carbamoyl-phosphate synthase large subunit: carB; carbamoyl-phosphate synthase small subunit: DCO17_04915.
* L-Glutamate <=> D-Glutamate (R00260, EC 5.1.1.3). Catalysed by glutamate racemase: murI (DCO17_04485).
* 2-Oxoglutarate <=> L-Glutamate. 2 L-Glutamate + NADP+ <=> L-Glutamine + 2-Oxoglutarate + NADPH + H+ (R00114, EC 1.4.1.13). Catalysed by glutamate synthase (NADPH) large chain: DCO17_00510; glutamate synthase (NADPH) small chain: gltD.
* Glyoxylate <=> Glycolate. Glycolate + NADP+ <=> Glyoxylate + NADPH + H+ (R00465, EC 1.1.1.79). Catalysed by glyoxylate/hydroxypyruvate/2-ketogluconate reductase: DCO17_02010.
* Glyoxylate <=> Glycolate. Glycolate + Acceptor <=> Glyoxylate + Reduced acceptor (R00476, EC 1.1.99.14). Catalysed by glycolate dehydrogenase FAD-linked subunit: DCO17_08910; glycolate dehydrogenase FAD-binding subunit: DCO17_08915; glycolate dehydrogenase iron-sulfur subunit: DCO17_08920.
* L-Serine + Glyoxylate <=> Glycine + Hydroxypyruvate. L-Serine + Pyruvate <=> Hydroxypyruvate + L-Alanine (R00585, EC 2.6.1.51). Catalysed by alanine-glyoxylate transaminase / serine-glyoxylate transaminase / serine-pyruvate transaminase: DCO17_03615.
* Hydroxypyruvate <=> 2-Hydroxy-3-oxopropanoate (R01394, EC 5.3.1.22). Catalysed by hydroxypyruvate isomerase: hyi (DCO17_05180).
* Pyruvate <=> (S)-Lactate. (S)-Lactate + 2 Ferricytochrome c <=> Pyruvate + 2 Ferrocytochrome c + 2 H+ (R00196, EC 1.1.2.3). Catalysed by L-lactate dehydrogenase (cytochrome): DCO17_07210.
* Acetate <=> Acetyl-CoA. ATP + Acetate + CoA <=> ADP + Acetyl-CoA + Orthophosphate (R00229, EC 6.2.1.13). Catalysed by acetate---CoA ligase (ADP-forming): DCO17_06805.
* Acetate <=> Acetyl adenylate. ATP + Acetate <=> Diphosphate + Acetyl adenylate (R00316, EC 6.2.1.1). Catalysed by acetyl-CoA synthetase: acs.
* Acetyl adenylate <=> Acetyl-CoA. Acetyl adenylate + CoA <=> AMP + Acetyl-CoA (R00236, EC 6.2.1.1). Catalysed by acetyl-CoA synthetase: acs.
* Pyruvate <=> Acetyl-CoA. Pyruvate + CoA + NAD+ <=> Acetyl-CoA + CO2 + NADH + H+ (R00209, EC 1.2.1.104). Catalysed by pyruvate dehydrogenase E1 component: aceE (DCO17_06320); dihydrolipoyl dehydrogenase: lpdA; pyruvate dehydrogenase E2 component (dihydrolipoyllysine-residue acetyltransferase): aceF (DCO17_06315).
* D-Alanine <=> D-Alanyl-D-alanine. ATP + 2 D-Alanine <=> ADP + Orthophosphate + D-Alanyl-D-alanine (R01150, EC 6.3.2.4). Catalysed by D-alanine-D-alanine ligase: DCO17_00880.
* Pyruvate <=> Mercaptopyruvate. Mercaptopyruvate + Thioredoxin <=> Hydrogen sulfide + Pyruvate + Thioredoxin disulfide (R03105, EC 2.8.1.2). Catalysed by thiosulfate/3-mercaptopyruvate sulfurtransferase: DCO17_08555.
* L-Cysteine + [Enzyme]-cysteine <=> [Enzyme]-S-sulfanylcysteine. [Enzyme]-cysteine + L-Cysteine <=> [Enzyme]-S-sulfanylcysteine + L-Alanine (R07460, EC 2.8.1.7). Catalysed by cysteine desulfurase: DCO17_07755.
* Phosphoenolpyruvate <=> Pyruvate. Nucleoside triphosphate + Pyruvate <=> NDP + Phosphoenolpyruvate (R02320, EC 2.7.1.40). Catalysed by pyruvate kinase: pyk.
* Oxaloacetate <=> L-Aspartate. L-Aspartate + H2O + Oxygen <=> Oxaloacetate + Ammonia + Hydrogen peroxide (R00357, EC 1.4.3.16). Catalysed by L-aspartate oxidase: DCO17_04545.
* 2-Oxoglutarate <=> Succinyl-CoA. 2-Oxoglutarate + CoA + NAD+ <=> Succinyl-CoA + CO2 + NADH + H+ (R08549, EC 1.2.1.105). Catalysed by 2-oxoglutarate dehydrogenase E1 component: sucA; dihydrolipoyl dehydrogenase: lpdA; 2-oxoglutarate dehydrogenase E2 component (dihydrolipoamide succinyltransferase): DCO17_05825.
* (3S)-Citramalyl-CoA <=> (S)-2-Methylmalate. Succinyl-CoA + (S)-2-Methylmalate <=> Succinate + (3S)-Citramalyl-CoA (R03154, EC 2.8.3.22). Catalysed by itaconate CoA-transferase: DCO17_07265.
* 2-Methylpropanoyl-CoA <=> 2-Methylprop-2-enoyl-CoA. 2-Methylpropanoyl-CoA + Acceptor <=> 2-Methylprop-2-enoyl-CoA + Reduced acceptor (R02661, EC 1.3.8.7). Catalysed by acyl-CoA dehydrogenase: DCO17_07260.
* 2-Methylprop-2-enoyl-CoA <=> (S)-3-Hydroxyisobutyryl-CoA. 2-Methylprop-2-enoyl-CoA + H2O <=> (S)-3-Hydroxyisobutyryl-CoA (R04224, EC 4.2.1.17). Catalysed by enoyl-CoA hydratase: DCO17_00790.
* (S)-3-Hydroxyisobutyrate <=> (S)-Methylmalonate semialdehyde. (S)-3-Hydroxyisobutyrate + NAD+ <=> (S)-Methylmalonate semialdehyde + NADH + H+ (R05066, EC 1.1.1.31). Catalysed by 3-hydroxyisobutyrate dehydrogenase: mmsB (DCO17_07070).
* (S)-Methylmalonate semialdehyde <=> Propanoyl-CoA. (S)-Methylmalonate semialdehyde + CoA + NAD+ <=> Propanoyl-CoA + CO2 + NADH + H+ (R00935, EC 1.2.1.27). Catalysed by malonate-semialdehyde dehydrogenase (acetylating) / methylmalonate-semialdehyde dehydrogenase: mmsA.
* (S)-Methylmalonate semialdehyde <=> L-3-Aminoisobutanoate. L-Alanine + (S)-Methylmalonate semialdehyde <=> Pyruvate + L-3-Aminoisobutanoate (R04187, EC 2.6.1.18). Catalysed by beta-alanine--pyruvate transaminase: DCO17_04385.
* 3-Fumarylpyruvate <=> Fumarate + Pyruvate. 3-Fumarylpyruvate + H2O <=> Fumarate + Pyruvate (R01085, EC 3.7.1.20). Catalysed by fumarylpyruvate hydrolase: DCO17_01930, DCO17_06965.
* Itaconate <=> Itaconyl-CoA. ATP + Itaconate + CoA <=> ADP + Orthophosphate + Itaconyl-CoA (R02404, EC 6.2.1.5). Catalysed by succinyl-CoA synthetase alpha subunit: DCO17_09145; succinyl-CoA synthetase beta subunit: DCO17_09150.
* Itaconate <=> Itaconyl-CoA. Succinyl-CoA + Itaconate <=> Succinate + Itaconyl-CoA (R02407, EC 2.8.3.-). Catalysed by itaconate CoA-transferase: DCO17_07265.
* GTP <=> Guanosine 3'-diphosphate 5'-triphosphate. ATP + GTP <=> AMP + Guanosine 3'-diphosphate 5'-triphosphate (R00429, EC 2.7.6.5). Catalysed by GTP pyrophosphokinase: DCO17_05900; GTP diphosphokinase / guanosine-3',5'-bis(diphosphate) 3'-diphosphatase: DCO17_04635, DCO17_06690.
* Guanosine 3'-diphosphate 5'-triphosphate <=> Guanosine 3',5'-bis(diphosphate). Guanosine 3'-diphosphate 5'-triphosphate + H2O <=> Guanosine 3',5'-bis(diphosphate) + Orthophosphate (R03409, EC 3.6.1.11, 3.6.1.40). Catalysed by exopolyphosphatase / guanosine-5'-triphosphate,3'-diphosphate pyrophosphatase: DCO17_08230.
* Guanosine 3',5'-bis(diphosphate) <=> GDP. Guanosine 3',5'-bis(diphosphate) + H2O <=> GDP + Diphosphate (R00336, EC 3.1.7.2). Catalysed by GTP diphosphokinase / guanosine-3',5'-bis(diphosphate) 3'-diphosphatase: DCO17_04635, DCO17_06690.
* GDP <=> GTP. GTP + Pyruvate <=> GDP + Phosphoenolpyruvate (R00430, EC 2.7.1.40). Catalysed by pyruvate kinase: pyk.
* Xanthosine 5'-phosphate <=> Xanthosine. Xanthosine 5'-phosphate + H2O <=> Xanthosine + Orthophosphate (R02719, EC 3.1.3.5). Catalysed by 5'-nucleotidase: DCO17_09460; 5'/3'-nucleotidase: DCO17_06565.
* Xanthosine <=> Xanthine. Xanthosine + Orthophosphate <=> Xanthine + alpha-D-Ribose 1-phosphate (R02297, EC 2.4.2.1). Catalysed by purine/pyrimidine-nucleoside phosphorylase: DCO17_08765.
* dGTP <=> dGMP. dGTP + H2O <=> dGMP + Diphosphate (R01855, EC 3.6.1.-). Catalysed by XTP/dITP diphosphohydrolase: rdgB (DCO17_04610).
* Deoxyguanosine <=> dGMP. dGMP + H2O <=> Deoxyguanosine + Orthophosphate (R01968, EC 3.1.3.5). Catalysed by 5'-nucleotidase: DCO17_09460; 5'/3'-nucleotidase: DCO17_06565.
* Dihydrofolate <=> Folate. Dihydrofolate + NAD+ <=> Folate + NADH + H+ (R02235, EC 1.5.1.3). Catalysed by dihydrofolate reductase: DCO17_01990.
* Folate <=> Tetrahydrofolate. Tetrahydrofolate + 2 NAD+ <=> Folate + 2 NADH + 2 H+ (R00937, EC 1.5.1.3). Catalysed by dihydrofolate reductase: DCO17_01990.
* Tetrahydrofolate <=> 10-Formyltetrahydrofolate. 10-Formyltetrahydrofolate + H2O <=> Formate + Tetrahydrofolate (R00944, EC 3.5.1.10). Catalysed by formyltetrahydrofolate deformylase: purU (DCO17_04440).
* Tetrahydrofolate <=> 10-Formyltetrahydrofolate. L-Methionyl-tRNA + 10-Formyltetrahydrofolate <=> Tetrahydrofolate + N-Formylmethionyl-tRNA (R03940, EC 2.1.2.9). Catalysed by methionyl-tRNA formyltransferase: DCO17_02250, DCO17_03825, DCO17_10335.
* Tetrahydrofolate <=> 5,10-Methenyltetrahydrofolate. 5'-Phosphoribosylglycinamide + 5,10-Methenyltetrahydrofolate + H2O <=> 5'-Phosphoribosyl-N-formylglycinamide + Tetrahydrofolate (R04326, EC 2.1.2.2). Catalysed by phosphoribosylglycinamide formyltransferase 1: DCO17_08705.
* Folate <=> Tetrahydrofolate. Tetrahydrofolate + 2 NADP+ <=> Folate + 2 NADPH + 2 H+ (R00940, EC 1.5.1.3). Catalysed by dihydrofolate reductase: DCO17_01990.
* Dihydrofolate <=> Folate. Dihydrofolate + NADP+ <=> Folate + NADPH + H+ (R02236, EC 1.5.1.3). Catalysed by dihydrofolate reductase: DCO17_01990.
* Thiosulfate <=> Sulfite. Thiosulfate + Cyanide ion <=> Sulfite + Thiocyanate (R01931, EC 2.8.1.1). Catalysed by thiosulfate/3-mercaptopyruvate sulfurtransferase: DCO17_08555.
* P1,P4-Bis(5'-adenosyl)tetraphosphate <=> ADP. P1,P4-Bis(5'-adenosyl)tetraphosphate + H2O <=> 2 ADP (R00125, EC 3.6.1.41). Catalysed by bis(5'-nucleosyl)-tetraphosphatase (symmetrical): DCO17_01240.
* AMP <=> Adenosine. ATP + Adenosine <=> ADP + AMP (R00185, EC 2.7.1.20). Catalysed by adenosine kinase: DCO17_01075.
* Adenosine <=> Adenine. Adenosine + Orthophosphate <=> Adenine + alpha-D-Ribose 1-phosphate (R01561, EC 2.4.2.1). Catalysed by purine-nucleoside/S-methyl-5'-thioadenosine phosphorylase / adenosine deaminase: pgeF; purine/pyrimidine-nucleoside phosphorylase: DCO17_08765.
* dATP <=> dADP. dATP + Pyruvate <=> dADP + Phosphoenolpyruvate (R01138, EC 2.7.1.40). Catalysed by pyruvate kinase: pyk.
* dADP <=> dAMP. ATP + dAMP <=> ADP + dADP (R01547, EC 2.7.4.3). Catalysed by adenylate kinase: DCO17_01460.
* dAMP <=> Deoxyadenosine. dAMP + H2O <=> Deoxyadenosine + Orthophosphate (R02088, EC 3.1.3.5). Catalysed by 5'-nucleotidase: DCO17_09460; 5'/3'-nucleotidase: DCO17_06565.
* Deoxyadenosine <=> Deoxyinosine. Deoxyadenosine + H2O <=> Deoxyinosine + Ammonia (R02556, EC 3.5.4.4). Catalysed by adenosine deaminase: DCO17_08390.
* Cob(I)yrinate a,c diamide <=> Adenosyl cobyrinate a,c diamide. Cob(I)yrinate a,c diamide + ATP <=> Adenosyl cobyrinate a,c diamide + Triphosphate (R05220, EC 2.5.1.17). Catalysed by cob(I)alamin adenosyltransferase: DCO17_08905.
* Dimethylallyl diphosphate <=> tRNA containing 6-isopentenyladenosine. Dimethylallyl diphosphate + tRNA adenine <=> Diphosphate + tRNA containing 6-isopentenyladenosine (R01122, EC 2.5.1.75). Catalysed by tRNA dimethylallyltransferase: DCO17_08805.
* 3-Methyl-2-oxobutanoic acid <=> L-Valine. L-Valine + Pyruvate <=> 3-Methyl-2-oxobutanoic acid + L-Alanine (R01215, EC 2.6.1.66). Catalysed by alanine-synthesizing transaminase: DCO17_02275.
* D-Fructose 1-phosphate <=> Glycerone phosphate. D-Fructose 1-phosphate <=> Glycerone phosphate + D-Glyceraldehyde (R02568, EC 4.1.2.13). Catalysed by fructose-bisphosphate aldolase, class II: DCO17_09065.
* D-Mannose <=> D-Mannose 6-phosphate. Protein N(pi)-phospho-L-histidine + D-Mannose <=> Protein histidine + D-Mannose 6-phosphate (R02630, EC 2.7.1.191). Catalysed by mannose PTS system EIIA component: DCO17_09725.
* CTP <=> CMP. CTP + H2O <=> CMP + Diphosphate (R00515, EC 3.6.1.-). Catalysed by nucleoside triphosphate pyrophosphatase: DCO17_03675.
* CMP <=> Cytidine. CMP + H2O <=> Cytidine + Orthophosphate (R00511, EC 3.1.3.5). Catalysed by 5'-nucleotidase: DCO17_09460; 5'/3'-nucleotidase: DCO17_06565.
* Cytidine <=> Cytosine. Cytidine + Orthophosphate <=> Cytosine + alpha-D-Ribose 1-phosphate (R02296, EC 2.4.2.2). Catalysed by purine/pyrimidine-nucleoside phosphorylase: DCO17_08765.
* CDP <=> CMP. ATP + CMP <=> ADP + CDP (R00512, EC 2.7.4.25). Catalysed by CMP/dCMP kinase: DCO17_02495.
* dCTP <=> dUTP. dCTP + H2O <=> dUTP + Ammonia (R02325, EC 3.5.4.13). Catalysed by dCTP deaminase: DCO17_03855.
* dUDP <=> dUMP. ATP + dUMP <=> ADP + dUDP (R02098, EC 2.7.4.9). Catalysed by dTMP kinase: DCO17_05135.
* L-Serine <=> 5,10-Methylenetetrahydromethanopterin. L-Serine + 5,6,7,8-Tetrahydromethanopterin <=> 5,10-Methylenetetrahydromethanopterin + Glycine + H2O (R09099, EC 2.1.2.1). Catalysed by glycine hydroxymethyltransferase: glyA.
* D-Glycerate <=> 2-Hydroxy-3-oxopropanoate. D-Glycerate + NAD+ <=> 2-Hydroxy-3-oxopropanoate + NADH + H+ (R01745, EC 1.1.1.60). Catalysed by 2-hydroxy-3-oxopropionate reductase: DCO17_05175.
* D-Glycerate <=> 2-Hydroxy-3-oxopropanoate. D-Glycerate + NADP+ <=> 2-Hydroxy-3-oxopropanoate + NADPH + H+ (R01747, EC 1.1.1.60). Catalysed by 2-hydroxy-3-oxopropionate reductase: DCO17_05175.
* N-Acetyl-D-glucosamine <=> N-Acetyl-alpha-D-glucosamine 1-phosphate. N-Acetyl-D-glucosamine + ATP <=> N-Acetyl-alpha-D-glucosamine 1-phosphate + ADP (R08968, EC 2.7.1.162, 2.7.1.-). Catalysed by N-acetylmuramate 1-kinase: DCO17_09305.
* Chitobiose <=> N-Acetyl-D-glucosamine. Chitobiose + H2O <=> 2 N-Acetyl-D-glucosamine (R00022, EC 3.2.1.52). Catalysed by beta-N-acetylhexosaminidase: DCO17_02150.
* Uroporphyrinogen I <=> Coproporphyrinogen I. Uroporphyrinogen I <=> Coproporphyrinogen I + 4 CO2 (R04972, EC 4.1.1.37). Catalysed by uroporphyrinogen decarboxylase: DCO17_00125.
* Heme <=> Heme O. Heme + H2O + trans,trans-Farnesyl diphosphate <=> Heme O + Diphosphate (R07411, EC 2.5.1.141). Catalysed by heme o synthase: DCO17_09615.
* Heme O <=> Heme A. Heme O + H2O + 2 Acceptor <=> Heme A + 2 Reduced acceptor (R07412, EC 1.17.99.9). Catalysed by heme a synthase: DCO17_09620.
* Hydroxyproline <=> L-1-Pyrroline-3-hydroxy-5-carboxylate. Hydroxyproline + NAD+ <=> L-1-Pyrroline-3-hydroxy-5-carboxylate + NADH + H+ (R03291, EC 1.5.1.2). Catalysed by pyrroline-5-carboxylate reductase: DCO17_08930.
* Hydroxyproline <=> L-1-Pyrroline-3-hydroxy-5-carboxylate. Hydroxyproline + NADP+ <=> L-1-Pyrroline-3-hydroxy-5-carboxylate + NADPH + H+ (R03293, EC 1.5.1.2). Catalysed by pyrroline-5-carboxylate reductase: DCO17_08930.
* alpha-D-Ribose 1-phosphate <=> D-Ribose 5-phosphate (R01057, EC 5.4.2.2). Catalysed by phosphomannomutase / phosphoglucomutase: DCO17_04560.
* UMP <=> UTP. UTP + H2O <=> UMP + Diphosphate (R00662, EC 3.6.1.-). Catalysed by nucleoside triphosphate pyrophosphatase: DCO17_03675.
* UMP <=> Uridine. UMP + H2O <=> Uridine + Orthophosphate (R00963, EC 3.1.3.5). Catalysed by 5'-nucleotidase: DCO17_09460; 5'/3'-nucleotidase: DCO17_06565.
* UMP <=> Uracil. UMP + Diphosphate <=> Uracil + 5-Phospho-alpha-D-ribose 1-diphosphate (R00966, EC 2.4.2.9). Catalysed by pyrimidine operon attenuation protein / uracil phosphoribosyltransferase: DCO17_01265.
* Thiamin diphosphate <=> Thiamin monophosphate. Thiamin diphosphate + H2O <=> Thiamin monophosphate + Orthophosphate (R00615, EC 3.6.1.-). Catalysed by ribosome biogenesis GTPase / thiamine phosphate phosphatase: rsgA.
* Thiamin diphosphate <=> Thiamin triphosphate. Thiamin diphosphate + ADP <=> Thiamin triphosphate + AMP (R11319, EC 2.7.4.3). Catalysed by adenylate kinase: DCO17_01460.
* Inositol 1-phosphate <=> myo-Inositol. Inositol 1-phosphate + H2O <=> myo-Inositol + Orthophosphate (R01185, EC 3.1.3.25). Catalysed by myo-inositol-1(or 4)-monophosphatase: DCO17_05760.
* Menaquinone <=> Menaquinol. Menaquinone + H+ + NADH <=> Menaquinol + NAD+ (R02964, EC 1.6.5.2). Catalysed by NAD(P)H dehydrogenase (quinone): DCO17_05065, DCO17_08060.
* 2-Polyprenyl-6-methoxyphenol <=> 2-Polyprenyl-6-methoxy-1,4-benzoquinone. 2-Polyprenyl-6-methoxyphenol + Oxygen <=> 2-Polyprenyl-6-methoxy-1,4-benzoquinone + H2O (R08773, EC 1.14.13.-). Catalysed by 2-octaprenyl-6-methoxyphenol hydroxylase: DCO17_09320.
* 2-Polyprenyl-6-methoxy-1,4-benzoquinone <=> 2-Polyprenyl-3-methyl-6-methoxy-1,4-benzoquinone. 2-Polyprenyl-6-methoxy-1,4-benzoquinone + S-Adenosyl-L-methionine <=> 2-Polyprenyl-3-methyl-6-methoxy-1,4-benzoquinone + S-Adenosyl-L-homocysteine (R08774). Catalysed by demethylmenaquinone methyltransferase / 2-methoxy-6-polyprenyl-1,4-benzoquinol methylase: DCO17_09440.
* 2-Polyprenyl-3-methyl-6-methoxy-1,4-benzoquinone <=> 2-Polyprenyl-3-methyl-5-hydroxy-6-methoxy-1,4-benzoquinone. 2-Polyprenyl-3-methyl-6-methoxy-1,4-benzoquinone + Reduced acceptor + Oxygen <=> 2-Polyprenyl-3-methyl-5-hydroxy-6-methoxy-1,4-benzoquinone + Acceptor + H2O (R08775, EC 1.14.13.-). Catalysed by 3-demethoxyubiquinol 3-hydroxylase: DCO17_00820.
* meso-2,6-Diaminoheptanedioate <=> UDP-N-acetylmuramoyl-L-alanyl-gamma-D-glutamyl-meso-2,6-diaminopimelate. ATP + UDP-N-acetylmuramoyl-L-alanyl-D-glutamate + meso-2,6-Diaminoheptanedioate <=> ADP + Orthophosphate + UDP-N-acetylmuramoyl-L-alanyl-gamma-D-glutamyl-meso-2,6-diaminopimelate (R02788, EC 6.3.2.13). Catalysed by UDP-N-acetylmuramoyl-L-alanyl-D-glutamate--2,6-diaminopimelate ligase: DCO17_00845.
* UDP-N-acetylmuramoyl-L-alanyl-gamma-D-glutamyl-meso-2,6-diaminopimelate <=> UDP-N-acetylmuramoyl-L-alanyl-D-glutamyl-6-carboxy-L-lysyl-D-alanyl-D-alanine. ATP + UDP-N-acetylmuramoyl-L-alanyl-gamma-D-glutamyl-meso-2,6-diaminopimelate + D-Alanyl-D-alanine <=> ADP + Orthophosphate + UDP-N-acetylmuramoyl-L-alanyl-D-glutamyl-6-carboxy-L-lysyl-D-alanyl-D-alanine (R04617, EC 6.3.2.10). Catalysed by UDP-N-acetylmuramoyl-tripeptide--D-alanyl-D-alanine ligase: DCO17_00850.
